Phospholipid Biosynthesis CL(14:0/16:1(9Z)/14:0/18:1(9Z)) (SMP0593072, PW630376)

Organism: Escherichia coli (strain B / REL606)
Category: Metabolite Pathway / Metabolic
Propagated by homology from PW001040

Description
Phospholipids are membrane components in E. coli. The major phospholipids of E. coli are phosphatidylethanolamine, phosphatidylglycerol, and cardiolipin. All phospholipids contain sn-glycerol-3-phosphate esterified with fatty acids at the sn-1 and sn-2 positions. The reaction starts from a glycerone phosphate (dihydroxyacetone phosphate) produced in glycolysis. The glycerone phosphate is transformed into an sn-glycerol 3-phosphate (glycerol 3 phosphate) by NADPH-driven glycerol-3-phosphate dehydrogenase. sn-Glycerol 3-phosphate is transformed to a 1-acyl-sn-glycerol 3-phosphate (lysophosphatidic acid). This can be achieved by an sn-glycerol-3-phosphate acyltransferase that interacts either with a long-chain acyl-CoA or with an acyl-[acp]. The 1-acyl-sn-glycerol 3-phosphate is transformed into a 1,2-diacyl-sn-glycerol 3-phosphate (phosphatidic acid) through a 1-acylglycerol-3-phosphate O-acyltransferase. This compound is then converted into a CPD-diacylglycerol through a CTP phosphatidate cytididyltransferase. CPD-diacylglycerol can be transformed either into an L-1-phosphatidylserine or an L-1-phosphatidylglycerol-phosphate through a phosphatidylserine synthase or a phosphatidylglycerophosphate synthase, respectively. The L-1-phosphatidylserine transforms into L-1-phosphatidylethanolamine through a phosphatidylserine decarboxylase. On the other hand, L-1-phosphatidylglycerol-phosphate gets transformed into an L-1-phosphatidyl-glycerol through a phosphatidylglycerophosphatase. These 2 products combine to produce a cardiolipin and an ethanolamine. The L-1 phosphatidyl-glycerol can also interact with cardiolipin synthase resulting in a glycerol and a cardiolipin.

References
PMID 8041620, PMID 9278503, PMID 16738553, PMID 10074094, PMID 6251087, PMID 6997313, PMID 1557036, PMID 2995358, PMID 2002065, PMID 9205837, PMID 3042771, PMID 7610040, PMID 3003065, PMID 8195097, PMID 9097040, PMID 2846511, PMID 8940025